One subsystem of Model Exported from COBRA Toolbox (emilpaulitz/PCM), a genome-scale metabolic model of an organism or community that the file does not name: 3 reactions and 11 genes.

1. APS reductase, EC 1.8.4.9
   2 Glutathione + Adenosine 5-phosphosulfate → Adenosine 5-monophosphate + 2 H+, proton + Sulfite + Glutathione disulfide  (chloroplast)
   Genes: TAV2_LOCUS21263 or TAV2_LOCUS6942 or lcl_OU466858.1_prot_CAH2047987.1_2928 or lcl_OU466862.2_prot_CAH2071611.1_1969

2. ATP sulfurylase, EC 2.7.7.4
   Adenosine 5-triphosphate + Sulfate + H+, proton → Diphosphate, Pyrophosphate + Adenosine 5-phosphosulfate  (chloroplast)
   Genes: TAV2_LOCUS11790 or lcl_OU466858.1_prot_CAH2046571.1_2098 or lcl_OU466859.2_prot_CAH2052994.1_1241

3. SO3 reductase, EC 1.8.7.1
   7 H+, proton + Sulfite + 6 Reduced ferredoxin → 3 H2O, water + 6 Oxidized ferredoxin + Hydrosulfide  (chloroplast)
   Genes: TAV2_LOCUS10369 or TAV2_LOCUS20146 or lcl_OU466859.2_prot_CAH2054186.1_2294 or lcl_OU466862.2_prot_CAH2074152.1_3655

Genes: TAV2_LOCUS21263, TAV2_LOCUS6942, lcl_OU466858.1_prot_CAH2047987.1_2928, lcl_OU466862.2_prot_CAH2071611.1_1969, TAV2_LOCUS11790, lcl_OU466858.1_prot_CAH2046571.1_2098, lcl_OU466859.2_prot_CAH2052994.1_1241, TAV2_LOCUS10369, TAV2_LOCUS20146, lcl_OU466859.2_prot_CAH2054186.1_2294, lcl_OU466862.2_prot_CAH2074152.1_3655

Subsystem: MetaCyc:assimilatory sulfate reduction II